Homologous recombination - Francisella orientalis LADL 07-285A
KEGG pathway fnl03440
Organism: Francisella orientalis LADL 07-285A (Prokaryotes > Bacteria > other Gammaproteobacteria > Francisella)
Genes are placed on KEGG's reference pathway by orthology. The organism may not use every step.
Class: Genetic Information Processing > Replication and repair

Homologous recombination (HR) is essential for the accurate repair of DNA double-strand breaks (DSBs), potentially lethal lesions. HR takes place in the late S-G2 phase of the cell cycle and involves the generation of a single-stranded region of DNA, followed by strand invasion, formation of a Holliday junction, DNA synthesis using the intact strand as a template, branch migration and resolution. It is investigated that RecA/Rad51 family proteins play a central role. The breast cancer susceptibility protein Brca2 and the RecQ helicase BLM (Bloom syndrome mutated) are tumor suppressors that maintain genome integrity, at least in part, through HR.

Genes:
  M973_03370: single-stranded DNA exonuclease [K07462; EC 3.1.-.-]
  M973_00910: single-stranded DNA-binding protein [K03111]
  M973_04785: DNA repair protein RecF [K03629]
  M973_07185: DNA repair protein RecO [K03584]
  recA (M973_00900): recombinase RecA [K03553]
  M973_09390: DNA polymerase I [K02335; EC 2.7.7.7]
  M973_04475: Holliday junction DNA helicase RuvA [K03550]
  ruvB (M973_05625): Holliday junction DNA helicase RuvB [K03551; EC 5.6.2.4]
  ruvC (M973_04465): Holliday junction resolvase [K01159; EC 3.1.21.10]
  M973_02065: ATP-dependent DNA helicase RecG [K03655; EC 5.6.2.4]
  M973_07780: exodeoxyribonuclease V subunit beta [K03582; EC 3.1.11.5]
  M973_07810: exodeoxyribonuclease V subunit gamma [K03583; EC 3.1.11.5]
  M973_07775: exodeoxyribonuclease V subunit alpha [K03581; EC 3.1.11.5]
  M973_02910: DNA polymerase III subunit alpha [K02337; EC 2.7.7.7]
  M973_00380: DNA polymerase III subunit beta [K02338; EC 2.7.7.7]
  M973_01135: DNA polymerase III subunit gamma/tau [K02343; EC 2.7.7.7]
  M973_01180: DNA polymerase III subunit delta [K02340; EC 2.7.7.7]
  M973_03265: DNA polymerase III subunit delta' [K02341; EC 2.7.7.7]
  M973_06060: DNA polymerase III subunit epsilon [K02342; EC 2.7.7.7]
  M973_01255: primosomal protein N' [K04066; EC 5.6.2.4]
